Organism: Escherichia coli W
Category: Metabolite Pathway / Metabolic
Propagated by homology from SMP0000983

Summary
The glyoxylate cycle starts with the interaction of Acetyl-Coa with a water molecule and Oxalacetic acid interact through a Citrate synthase resulting in a release of a coenzyme a and citric acid. The citric acid gets dehydrated through a citrate hydro-lyase resulting in the release of a water molecule and cis-Aconitic acid. The cis-Aconitic acid is then hydrated in an reversible reaction through an aconitate hydratase resulting in an Isocitric acid. The isocitric acid then interacts in a reversible reaction through isocitrate lyase resulting in the release of a succinic acid and a glyoxylic acid. The glyoxylic acid then reacts in a reversible reaction with an acetyl-coa, and a water molecule in a reversible reaction, resulting in a release of a coenzyme A, a hydrogen ion and an L-malic acid. The L-malic acid interacts in a reversible reaction through a NAD driven malate dehydrogenase resulting in the release of NADH, a hydrogen ion and an Oxalacetic acid.

References
PMID 9421904, PMID 1541275, PMID 9097039, PMID 8202364, PMID 9278503, PMID 16738553, PMID 6343122, PMID 8905232, PMID 7028159, PMID 8108402, PMID 9199437, PMID 3290857, PMID 3049537, PMID 3050899, PMID 7925370

Pathway: Secondary Metabolites: Glyoxylate Cycle (SMP0457904)